One subsystem of KBase model GCF_001887285.1, a genome-scale metabolic model of Microbacterium paludicola: 16 reactions and 26 genes.
The model file names no subsystems; reactions are grouped by the subsystem or pathway that their identifiers have in BiGG, VMH, KEGG or MetaCyc, so a group may be only a fragment of its pathway.

1. ATP:D-ribose 5-phosphotransferase, EC 2.7.1.15
   ATP + D-Ribose ⇌ ADP + H+ + ribose-5-phosphate  (cytosol)
   Genes: BO218_RS11295

2. D-ribose-5-phosphate aldose-ketose-isomerase, EC 5.3.1.6
   ribose-5-phosphate ⇌ D-Ribulose5-phosphate  (cytosol)
   Genes: BO218_RS08410 and BO218_RS03215 and BO218_RS09925

3. D-Ribulose-5-phosphate 3-epimerase, EC 5.1.3.1
   D-Ribulose5-phosphate ⇌ D-Xylulose5-phosphate  (cytosol)
   Genes: BO218_RS02560

4. Sedoheptulose-7-phosphate:D-glyceraldehyde-3-phosphate glycolaldehyde transferase, EC 2.2.1.1
   Glyceraldehyde3-phosphate + Sedoheptulose7-phosphate ⇌ ribose-5-phosphate + D-Xylulose5-phosphate  (cytosol)
   Genes: (BO218_RS05025 and BO218_RS00290) or BO218_RS12960 or BO218_RS12955

5. ATP:D-ribose-5-phosphate diphosphotransferase, EC 2.7.6.1
   ATP + ribose-5-phosphate ⇌ AMP + H+ + PRPP  (cytosol)
   Genes: BO218_RS01805

6. 2-deoxy-D-ribose-5-phosphate acetaldehyde-lyase (D-glyceraldehyde-3-phosphate-forming), EC 4.1.2.4
   deoxyribose-5-phosphate ⇌ Acetaldehyde + Glyceraldehyde3-phosphate  (cytosol)
   Genes: BO218_RS11630 and BO218_RS16020

7. 2-dehydro-3-deoxy-D-gluconate-6-phosphate D-glyceraldehyde-3-phosphate-lyase, EC 4.1.2.-, 4.1.2.14
   2-Keto-3-deoxy-6-phosphogluconate ⇌ Pyruvate + Glyceraldehyde3-phosphate  (cytosol)
   Genes: BO218_RS11610 and BO218_RS14725 and BO218_RS01860 and BO218_RS07965

8. sedoheptulose-7-phosphate:D-glyceraldehyde-3-phosphate glyceronetransferase, EC 2.2.1.2
   Glyceraldehyde3-phosphate + Sedoheptulose7-phosphate ⇌ D-fructose-6-phosphate + D-Erythrose4-phosphate  (cytosol)
   Genes: BO218_RS05030

9. Deoxyribokinase, EC 2.7.1.15
   ADP + H+ + deoxyribose-5-phosphate ⇌ ATP + Thyminose  (cytosol)
   Genes: BO218_RS11295

10. beta-D-Glucose-6-phosphate:NADP+ 1-oxoreductase, EC 1.1.1.49
   NADP + beta-D-Glucose 6-phosphate ⇌ NADPH + H+ + 6-phospho-D-glucono-1-5-lactone  (cytosol)
   Genes: BO218_RS05040

11. 6-Phospho-D-glucono-1,5-lactone lactonohydrolase, EC 3.1.1.31
   H2O + 6-phospho-D-glucono-1-5-lactone → H+ + 6-Phospho-D-gluconate  (cytosol)
   Genes: BO218_RS05050

12. 6-Phospho-D-gluconate:NADP+ 2-oxidoreductase (decarboxylating), EC 1.1.1.351, 1.1.1.44
   NADP + 6-Phospho-D-gluconate → NADPH + CO2 + D-Ribulose5-phosphate  (cytosol)
   Genes: BO218_RS01855

13. ATP:D-Gluconate 6-phosphotransferase, EC 2.7.1.12
   ATP + GLCN ⇌ ADP + H+ + 6-Phospho-D-gluconate  (cytosol)
   Genes: BO218_RS01865

14. D-Glucono-1,5-lactone lactonohydrolase, EC 3.1.1.17
   H2O + Gluconolactone → H+ + GLCN  (cytosol)
   Genes: BO218_RS06955

15. D-gluconate hydro-lyase (2-dehydro-3-deoxy-D-gluconate-forming), EC 4.2.1.140, 4.2.1.39
   GLCN → H2O + 2-keto-3-deoxygluconate  (cytosol)
   Genes: BO218_RS10755

16. ATP:2-dehydro-3-deoxy-D-gluconate 6-phosphotransferase, EC 2.7.1.178, 2.7.1.45
   ATP + 2-keto-3-deoxygluconate ⇌ ADP + H+ + 2-Keto-3-deoxy-6-phosphogluconate  (cytosol)
   Genes: BO218_RS14730 and BO218_RS07970 and BO218_RS09615

Genes: BO218_RS10755, BO218_RS11610, BO218_RS14725, BO218_RS01860, BO218_RS07965, BO218_RS08410, BO218_RS03215, BO218_RS09925, BO218_RS11295, BO218_RS14730, BO218_RS07970, BO218_RS09615, BO218_RS02560, BO218_RS05050, BO218_RS05030, BO218_RS11630, BO218_RS16020, BO218_RS01805, BO218_RS01855, BO218_RS05025, BO218_RS00290, BO218_RS12960, BO218_RS12955, BO218_RS01865, BO218_RS05040, BO218_RS06955

Subsystem: Pentose phosphate pathway